One subsystem of model_glucose_xylose (bioasp/seed2lp), a genome-scale metabolic model of Escherichia coli str. K-12 substr. MG1655: 10 reactions and 9 genes.
The model file names no subsystems; reactions are grouped by the subsystem or pathway that their identifiers have in BiGG, VMH, KEGG or MetaCyc, so a group may be only a fragment of its pathway.

1. Phosphoribosylpyrophosphate synthetase, EC 2.7.6.1
   ATP + Alpha-D-Ribose 5-phosphate <=> AMP + H+ + 5-Phospho-alpha-D-ribose 1-diphosphate  (cytosol)
   Genes: prs [b1207]

2. ATP phosphoribosyltransferase, EC 2.4.2.17
   ATP + 5-Phospho-alpha-D-ribose 1-diphosphate => Diphosphate + 1-(5-Phosphoribosyl)-ATP  (cytosol)
   Genes: hisG [b2019]

3. Phosphoribosyl-ATP pyrophosphatase, EC 3.6.1.31
   H2O + 1-(5-Phosphoribosyl)-ATP => H+ + Diphosphate + 1-(5-Phosphoribosyl)-AMP  (cytosol)
   Genes: hisI [b2026]

4. Phosphoribosyl-AMP cyclohydrolase, EC 3.5.4.19
   H2O + 1-(5-Phosphoribosyl)-AMP => 1-(5-Phosphoribosyl)-5-[(5-phosphoribosylamino)methylideneamino]imidazole-4-carboxamide  (cytosol)
   Genes: hisI [b2026]

5. 1-(5-phosphoribosyl)-5-[(5-phosphoribosylamino)methylideneamino)imidazole-4-carboxamide isomerase, EC 5.3.1.16
   1-(5-Phosphoribosyl)-5-[(5-phosphoribosylamino)methylideneamino]imidazole-4-carboxamide <=> 5-[(5-phospho-1-deoxyribulos-1-ylamino)methylideneamino]-1-(5-phosphoribosyl)imidazole-4-carboxamide  (cytosol)
   Genes: hisA [b2024]

6. Imidazole-glycerol-3-phosphate synthase, EC 4.1.3.-, 2.4.2.-
   L-Glutamine + 5-[(5-phospho-1-deoxyribulos-1-ylamino)methylideneamino]-1-(5-phosphoribosyl)imidazole-4-carboxamide => 5-Amino-1-(5-Phospho-D-ribosyl)imidazole-4-carboxamide + D-erythro-1-(Imidazol-4-yl)glycerol 3-phosphate + L-Glutamate + H+  (cytosol)
   Genes: hisH [b2023] and hisF [b2025]

7. Imidazoleglycerol-phosphate dehydratase, EC 4.2.1.19
   D-erythro-1-(Imidazol-4-yl)glycerol 3-phosphate => H2O + 3-(Imidazol-4-yl)-2-oxopropyl phosphate  (cytosol)
   Genes: hisB [b2022]

8. Histidinol-phosphate transaminase, EC 2.6.1.9
   L-Glutamate + 3-(Imidazol-4-yl)-2-oxopropyl phosphate => 2-Oxoglutarate + L-Histidinol phosphate  (cytosol)
   Genes: hisC [b2021]

9. Histidinol-phosphatase, EC 3.1.3.15
   H2O + L-Histidinol phosphate => L-Histidinol + Phosphate  (cytosol)
   Genes: hisB [b2022]

10. Histidinol dehydrogenase, EC 1.1.1.23
   H2O + L-Histidinol + 2 Nicotinamide adenine dinucleotide => 3 H+ + L-Histidine + 2 Nicotinamide adenine dinucleotide - reduced  (cytosol)
   Genes: hisD [b2020]

Subsystem: Histidine metabolism